One subsystem of Path2Models BMID000000142716, a genome-scale metabolic model of Helicobacter pylori Puno120: 12 reactions and 8 genes.
The model assigns no subsystems; reactions are grouped by the KEGG pathway of their KEGG reaction, so a group may be only a fragment of its pathway. Arrows are two-way because the pipeline did not curate directions.

reaction | equation | compartment | EC | gene rule | PMID
D-fructose-1,6-bisphosphate D-glyceraldehyde-3-phosphate-lyase (glycerone-phosphate-forming) | D-fructofuranose 1,6-bisphosphate(4-) ⇌ D-glyceraldehyde 3-phosphate + glycerone phosphate | intracellular | 4.1.2.13 | HPPN120_00895 | -
D-glyceraldehyde-3-phosphate aldose-ketose-isomerase | glycerone phosphate ⇌ D-glyceraldehyde 3-phosphate | intracellular | 5.3.1.1 | HPPN120_00985 | -
D-Fructose 1-phosphate D-glyceraldehyde-3-phosphate-lyase | D-glyceraldehyde + glycerone phosphate ⇌ D-fructofuranose 1-phosphate(2-) | intracellular | 4.1.2.13 | HPPN120_00895 | -
L-Fuculose-1-phosphate lactaldehyde-lyase | (S)-lactaldehyde + glycerone phosphate ⇌ L-fuculose 1-phosphate(2-) | intracellular | 4.1.2.17 | HPPN120_00580 | -
D-Fructose-1,6-bisphosphate 1-phosphohydrolase | H2O + D-fructofuranose 1,6-bisphosphate(4-) ⇌ beta-D-fructofuranose 6-phosphate(2-) + phosphate | intracellular | 3.1.3.11 | HPPN120_07755 | -
ATP:D-fructose-6-phosphate 1-phosphotransferase | H(+) + D-fructofuranose 1,6-bisphosphate(4-) + ADP ⇌ ATP + beta-D-fructofuranose 6-phosphate(2-) | intracellular | 2.7.1.11 | HPPN120_07755 | -
diphosphate:D-fructose-6-phosphate 1-phosphotransferase | H(+) + D-fructofuranose 1,6-bisphosphate(4-) + phosphate ⇌ diphosphate(3-) + beta-D-fructofuranose 6-phosphate(2-) | intracellular | 2.7.1.90 | HPPN120_07755 | -
GTP:alpha-D-mannose-1-phosphate guanylyltransferase | H(+) + GTP + alpha-D-mannose 1-phosphate(2-) ⇌ diphosphate(3-) + GDP-alpha-D-mannose | intracellular | 2.7.7.13 | HPPN120_00200 | -
GDP-mannose 4,6-hydro-lyase (GDP-4-dehydro-6-deoxy-D-mannose-forming) | H2O + GDP-4-dehydro-6-deoxy-alpha-D-mannose(2-) ⇌ GDP-alpha-D-mannose | intracellular | 4.2.1.47 | HPPN120_00205 | -
GDP:D-mannose-1-phosphate guanylyltransferase | H(+) + GDP-alpha-D-mannose + phosphate ⇌ H(+) + GDP(2-) + alpha-D-mannose 1-phosphate(2-) | intracellular | 2.7.7.22 | HPPN120_00200 | -
D-mannose 6-phosphate 1,6-phosphomutase | alpha-D-mannose 1-phosphate(2-) ⇌ D-mannopyranose 6-phosphate(2-) | intracellular | 5.4.2.8 | HPPN120_06270 | -
GDP-L-fucose:NADP+ 4-oxidoreductase (3,5-epimerizing) | H(+) + GDP-4-dehydro-6-deoxy-alpha-D-mannose(2-) + NADPH ⇌ GDP-beta-L-fucose(2-) + NADP(+) | intracellular | 1.1.1.271 | HPPN120_00210 | -

Subsystem: Fructose and mannose metabolism